Cardiolipin Biosynthesis CL(22:5(4Z,7Z,10Z,13Z,16Z)/16:0/20:2(11Z,14Z)/20:5(5Z,8Z,11Z,14Z,17Z)) (SMP0683253)

Organism: Rattus norvegicus
Category: Metabolite Pathway / Metabolic

Description:
Cardiolipin (CL) is an important component of the inner mitochondrial membrane where it constitutes about 20% of the total lipid composition. It is essential for the optimal function of numerous enzymes that are involved in mitochondrial energy metabolism (Wikipedia). Cardiolipin biosynthesis occurs mainly in the mitochondria, but there also exists an alternative synthesis route for CDP-diacylglycerol that takes place in the endoplasmic reticulum. This second route may supplement this pathway. All membrane-localized enzymes are coloured dark green in the image. First, dihydroxyacetone phosphate (or glycerone phosphate) from glycolysis is used by the cytosolic enzyme glycerol-3-phosphate dehydrogenase [NAD(+)] to synthesize sn-glycerol 3-phosphate. Second, the mitochondrial outer membrane enzyme glycerol-3-phosphate acyltransferase esterifies an acyl-group to the sn-1 position of sn-glycerol 3-phosphate to form 1-acyl-sn-glycerol 3-phosphate (lysophosphatidic acid or LPA). Third, the enzyme 1-acyl-sn-glycerol-3-phosphate acyltransferase converts LPA into phosphatidic acid (PA or 1,2-diacyl-sn-glycerol 3-phosphate) by esterifying an acyl-group to the sn-2 position of the glycerol backbone. PA is then transferred to the inner mitochondrial membrane to continue cardiolipin synthesis. Fourth, magnesium-dependent phosphatidate cytidylyltransferase catalyzes the conversion of PA into CDP-diacylglycerol. Fifth, CDP-diacylglycerol--glycerol-3-phosphate 3-phosphatidyltransferase synthesizes phosphatidylglycerophosphate (PGP). Sixth, phosphatidylglycerophosphatase and protein-tyrosine phosphatase dephosphorylates PGP to form phosphatidylglycerol (PG). Last, cardiolipin synthase catalyzes the synthesis of cardiolipin by transferring a phosphatidyl group from a second CDP-diacylglycerol to PG. It requires a divalent metal cation cofactor.

References:
PMID 15057822, PMID 22673903, PMID 15489334, PMID 15632090